L_lactis_310 (DriesClose/Validation-PaRMMoSaHN): coumarin biosynthesis (via 2-coumarate)
Organism: an organism or community that the file does not name
15 reactions and 7 genes.

reaction | equation | compartment | EC | gene rule | PMID
rxn00020_c0: cellobiose glucohydrolase | H2O + CELB => 2 beta-D-Glucose | cytosol | 3.2.1.21 | MAHDIM_01490 or MAHDIM_02715 or MAHDIM_04840 or MAHDIM_07670 or MAHDIM_07930 or MAHDIM_08090 or MAHDIM_09415 | -
rxn00222_c0: cellobiose glucohydrolase | H2O + CELB => 2 D-Glucose | cytosol | 3.2.1.21 | MAHDIM_01490 or MAHDIM_02715 or MAHDIM_04840 or MAHDIM_07670 or MAHDIM_07930 or MAHDIM_08090 or MAHDIM_09415 | -
rxn09978_c0: beta-glucosidase (methyl-alpha-D-glucoside) | H2O + alpha-Methyl-D-glucoside <=> D-Glucose + Methanol | cytosol | 3.2.1.21 | MAHDIM_01490 or MAHDIM_02715 or MAHDIM_04840 or MAHDIM_07670 or MAHDIM_07930 or MAHDIM_08090 or MAHDIM_09415 | -
rxn09979_c0: beta-glucosidase | H2O + beta-Methylglucoside <=> D-Glucose + Methanol | cytosol | 3.2.1.21 | MAHDIM_01490 or MAHDIM_02715 or MAHDIM_04840 or MAHDIM_07670 or MAHDIM_07930 or MAHDIM_08090 or MAHDIM_09415 | -
rxn03402_c0: beta-D-Glucosyl-2-coumarinate glucohydrolase | H2O + beta-D-Glucosyl-2-coumarinate => D-Glucose + 2-Coumarinate | cytosol | 3.2.1.21 | MAHDIM_01490 or MAHDIM_02715 or MAHDIM_04840 or MAHDIM_07670 or MAHDIM_07930 or MAHDIM_08090 or MAHDIM_09415 | -
rxn06403_c0: D-Glucoside glucohydrolase | H2O + D-Glucoside => D-Glucose + ROH | cytosol | 3.2.1.21 | MAHDIM_01490 or MAHDIM_02715 or MAHDIM_04840 or MAHDIM_07670 or MAHDIM_07930 or MAHDIM_08090 or MAHDIM_09415 | -
rxn06823_c0: Cyanoglycoside glucohydrolase | H2O + Cyanoglycoside => D-Glucose + Cyanohydrin | cytosol | 3.2.1.21 | MAHDIM_01490 or MAHDIM_02715 or MAHDIM_04840 or MAHDIM_07670 or MAHDIM_07930 or MAHDIM_08090 or MAHDIM_09415 | -
rxn15007_c0: cellobiose glucohydrolase | H2O + beta-Cellobiose => 2 beta-D-Glucose | cytosol | 3.2.1.21 | MAHDIM_01490 or MAHDIM_02715 or MAHDIM_04840 or MAHDIM_07670 or MAHDIM_07930 or MAHDIM_08090 or MAHDIM_09415 | -
rxn15033_c0: cellobiose glucohydrolase | H2O + alpha-Cellobiose => 2 ALPHA-D-GLUCOSE | cytosol | 3.2.1.21 | MAHDIM_01490 or MAHDIM_02715 or MAHDIM_04840 or MAHDIM_07670 or MAHDIM_07930 or MAHDIM_08090 or MAHDIM_09415 | -
rxn15501_c0: Cyanoglycoside glucohydrolase | H2O + Cyanoglycoside => beta-D-Glucose + Cyanohydrin | cytosol | 3.2.1.21 | MAHDIM_01490 or MAHDIM_02715 or MAHDIM_04840 or MAHDIM_07670 or MAHDIM_07930 or MAHDIM_08090 or MAHDIM_09415 | -
rxn15502_c0: Cyanoglycoside glucohydrolase | H2O + Cyanoglycoside => Cyanohydrin + ALPHA-D-GLUCOSE | cytosol | 3.2.1.21 | MAHDIM_01490 or MAHDIM_02715 or MAHDIM_04840 or MAHDIM_07670 or MAHDIM_07930 or MAHDIM_08090 or MAHDIM_09415 | -
rxn15505_c0: beta-D-Glucosyl-2-coumarinate glucohydrolase | H2O + beta-D-Glucosyl-2-coumarinate => beta-D-Glucose + 2-Coumarinate | cytosol | 3.2.1.21 | MAHDIM_01490 or MAHDIM_02715 or MAHDIM_04840 or MAHDIM_07670 or MAHDIM_07930 or MAHDIM_08090 or MAHDIM_09415 | -
rxn15506_c0: beta-D-Glucosyl-2-coumarinate glucohydrolase | H2O + beta-D-Glucosyl-2-coumarinate => 2-Coumarinate + ALPHA-D-GLUCOSE | cytosol | 3.2.1.21 | MAHDIM_01490 or MAHDIM_02715 or MAHDIM_04840 or MAHDIM_07670 or MAHDIM_07930 or MAHDIM_08090 or MAHDIM_09415 | -
rxn15575_c0: 1,4-beta-D-Glucan glucohydrolase | H2O + Cellulose => beta-D-Glucose | cytosol | 3.2.1.21 | MAHDIM_01490 or MAHDIM_02715 or MAHDIM_04840 or MAHDIM_07670 or MAHDIM_07930 or MAHDIM_08090 or MAHDIM_09415 | -
rxn90112_c0: Extracellular cellulose degradation | 499 H2O + Cellulose-e0 => 500 D-Glucose | extracellular space | 3.2.1.21 | MAHDIM_01490 or MAHDIM_02715 or MAHDIM_04840 or MAHDIM_07670 or MAHDIM_07930 or MAHDIM_08090 or MAHDIM_09415 | -